Histidine metabolism in Limosilactobacillus reuteri
Subsystem of Lactobacillus reuteri strain 609e (Tjmoutinho/Lactobacillus), a genome-scale metabolic model of Limosilactobacillus reuteri. It holds 4 reactions and 4 genes.
The model file names no subsystems; reactions are grouped by the subsystem or pathway that their identifiers have in BiGG, VMH, KEGG or MetaCyc, so a group may be only a fragment of its pathway.

- H2O + Anserine <-> beta-Alanine + 1-Methylhistidine in the cytosol. beta-Alanyl-N(pai)-methyl-L-histidine hydrolase (EC 3.4.13.20, 3.4.13.5), encoded by 1598_._318_._peg_._22.
- L-Glutamate + Formamide -> H2O + N-Formimino-L-glutamate in the cytosol. N-Formimino-L-glutamate formiminohydrolase (EC 3.5.3.8), encoded by 1598_._318_._peg_._85.
- L-Glutamate + 5-Formiminotetrahydrofolate <-> Tetrahydrofolate + N-Formimino-L-glutamate in the cytosol. 5-Formiminotetrahydrofolate:L-glutamate N-formiminotransferase (EC 2.1.2.5), encoded by 1598_._318_._peg_._1769.
- D-erythro-imidazol-glycerol-phosphate -> H2O + imidazole acetol-phosphate in the cytosol. D-erythro-1-(Imidazol-4-yl)glycerol 3-phosphate hydro-lyase (EC 4.2.1.19), encoded by 1598_._318_._peg_._861.

Genes: 1598_._318_._peg_._22, 1598_._318_._peg_._85, 1598_._318_._peg_._861, 1598_._318_._peg_._1769